AGORA 1.03 Acinetobacter lwoffii WJ10621: Sulfur metabolism
Organism: Acinetobacter lwoffii WJ10621
6 reactions and 7 genes.

reaction | equation | compartment | EC | gene rule | PMID
APSRmq: Adenosine phosphosulfate reductase (Menaquinol) | Menaquinol 8 + Phosphoadenosine phosphosulfate => 2 H+ + Menaquinone 8 + adenosine 3,5-bismonophosphate(4-) + Sulfite | cytosol | - | 1046625.3.peg.1813 | -
SADT2: Sulfate adenyltransferase | ATP + GTP + H2O + sulfate => 5-adenylyl sulfate(2-) + GDP + phosphate + Diphosphate | cytosol | 2.7.7.4 | 1046625.3.peg.1996 or 1046625.3.peg.1997 | -
TAUDO: Taurine dioxygenase | 2-Oxoglutarate + O2 + Taurine => Aminoacetaldehyde + CO2 + H+ + Sulfite + Succinate | cytosol | 1.14.11.17 | g.23426.CDS.2658 | -
TFMO2: FMN-dependent monooxygenase taurine | Reduced FMN + O2 + Taurine => Aminoacetaldehyde + FMN + H2O + H+ + Sulfite | cytosol | - | g.23426.CDS.2393 | -
PAAMOR: AMP,sulfite:thioredoxin-disulfide oxidoreductase(adenosine-5-phosphosulfate-forming) | H2O + Phosphoadenosine phosphosulfate + Reduced thioredoxin => AMP + 2 H+ + phosphate + Sulfite + Oxidized thioredoxin | cytosol | - | g.23426.CDS.1700 and g.23426.CDS.1700 | -
TRDRr: Thioredoxin reductase (EC 1.8.1.9) | H+ + NADPH + Oxidized thioredoxin <=> NADP+ + Reduced thioredoxin | cytosol | - | g.23426.CDS.1490 | -